ATP-driven transport in an organism or community that the file does not name
Subsystem of SRR9274781.asm1 (Gibbons-Lab/2021_microbiome_course_data), a genome-scale metabolic model of an organism or community that the file does not name. It holds 10 reactions and 7 genes.
The model file names no subsystems; reactions are grouped by the subsystem or pathway that their identifiers have in BiGG, VMH, KEGG or MetaCyc, so a group may be only a fragment of its pathway.

1. L-arginine transport via ABC system (ARGabc), EC 3.6.3.21
   L-Arginine [extracellular space] + ATP [cytosol] + H2O [cytosol] -> ADP [cytosol] + L-Arginine [cytosol] + H+ [cytosol] + Phosphate [cytosol]
   Genes: k141_0_19 or k141_1407_88 or k141_1410_7 or k141_1904_22 or k141_2533_7
   Rhea 29879, 29880; MetaNetX MNXR95952

2. L-asparagine transport via ABC system (ASNabc)
   L-Asparagine [extracellular space] + ATP [cytosol] + H2O [cytosol] -> ADP [cytosol] + L-Asparagine [cytosol] + H+ [cytosol] + Phosphate [cytosol]
   Genes: k141_0_19 or k141_1410_7 or k141_2533_7
   MetaNetX MNXR96065

3. Glycine transport via ABC system (GLYabc)
   ATP [cytosol] + Glycine [extracellular space] + H2O [cytosol] -> ADP [cytosol] + Glycine [cytosol] + H+ [cytosol] + Phosphate [cytosol]
   Genes: k141_0_19 or k141_1410_7 or k141_2533_7
   MetaNetX MNXR100367

4. L-lysine transport via ABC system (LYSabc), EC 3.6.3.21
   ATP [cytosol] + H2O [cytosol] + L-Lysine [extracellular space] -> ADP [cytosol] + H+ [cytosol] + L-Lysine [cytosol] + Phosphate [cytosol]
   Genes: k141_0_19 or k141_1410_7 or k141_2533_7
   Rhea 29887, 29888; MetaNetX MNXR101265

5. NAabc
   ATP [cytosol] + H2O [cytosol] + Sodium [extracellular space] -> ADP [cytosol] + H+ [cytosol] + Sodium [cytosol] + Phosphate [cytosol]
   Genes: k141_567_102

6. PHEabc
   ATP [cytosol] + H2O [cytosol] + L-Phenylalanine [extracellular space] -> ADP [cytosol] + H+ [cytosol] + L-Phenylalanine [cytosol] + Phosphate [cytosol]
   Genes: k141_0_19 or k141_1410_7 or k141_2533_7

7. L-serine transport via ABC system (SERabc)
   ATP [cytosol] + H2O [cytosol] + L-Serine [extracellular space] -> ADP [cytosol] + H+ [cytosol] + Phosphate [cytosol] + L-Serine [cytosol]
   Genes: k141_0_19 or k141_1410_7 or k141_2533_7
   MetaNetX MNXR104351

8. L-threonine transport via ABC system (THRabc)
   ATP [cytosol] + H2O [cytosol] + L-Threonine [extracellular space] -> ADP [cytosol] + H+ [cytosol] + Phosphate [cytosol] + L-Threonine [cytosol]
   Genes: k141_0_19 or k141_1410_7 or k141_1410_9 or k141_2533_7
   MetaNetX MNXR104849

9. TRPabc
   ATP [cytosol] + H2O [cytosol] + L-Tryptophan [extracellular space] -> ADP [cytosol] + H+ [cytosol] + Phosphate [cytosol] + L-Tryptophan [cytosol]
   Genes: k141_0_19 or k141_1410_7 or k141_2533_7

10. TYRabc
   ATP [cytosol] + H2O [cytosol] + L-Tyrosine [extracellular space] -> ADP [cytosol] + H+ [cytosol] + Phosphate [cytosol] + L-Tyrosine [cytosol]
   Genes: k141_0_19 or k141_1410_7 or k141_2533_7

Genes: k141_0_19, k141_1407_88, k141_1410_7, k141_1904_22, k141_2533_7, k141_567_102, k141_1410_9